Model Exported from COBRA Toolbox (rangel10/tesis-repo): Transport, Nuclear
Organism: Saccharomyces cerevisiae S288C
28 reactions.

- Acetyl-CoA [cytoplasm] <=> Acetyl-CoA [nucleus]. Acetyl CoA transport  nuclear, no gene assigned.
- 2-Oxoglutarate [cytoplasm] + H+ [cytoplasm] <=> 2-Oxoglutarate [nucleus] + H+ [nucleus]. 2 oxoglutarate nuclear transport via proton symport, no gene assigned.
- AMP [nucleus] <=> AMP [cytoplasm]. AMP transport via diffusion  cytosol to nucleus, no gene assigned.
- N-Carbamoyl-L-aspartate [nucleus] <=> N-Carbamoyl-L-aspartate [cytoplasm]. N carbomoyl L aspartate transport  diffusion, no gene assigned.
- Carbamoyl phosphate [cytoplasm] <=> Carbamoyl phosphate [nucleus]. Carbamoyl phosphate nuclear transport via diffusion, no gene assigned.
- CDP [cytoplasm] <=> CDP [nucleus]. CDP nuclear transport, no gene assigned.
- CO2 [nucleus] <=> CO2 [cytoplasm]. CO2 nuclear transport via diffusion, no gene assigned.
- CoA [cytoplasm] <=> CoA [nucleus]. Coenzyme A transport  nuclear, no gene assigned.
- DADP [cytoplasm] <=> DADP [nucleus]. DADP nuclear transport, no gene assigned.
- DCDP [cytoplasm] <=> DCDP [nucleus]. DCDP nuclear transport, no gene assigned.
- DGDP [cytoplasm] <=> DGDP [nucleus]. DGDP nuclear transport, no gene assigned.
- DUMP [cytoplasm] <=> DUMP [nucleus]. DUMP nuclear transport, no gene assigned.
- GDP [cytoplasm] <=> GDP [nucleus]. GDP nuclear transport, no gene assigned.
- L-Glutamine [cytoplasm] + H+ [cytoplasm] <=> L-Glutamine [nucleus] + H+ [nucleus]. Glutamine nuclear transport via proton symport, no gene assigned.
- L-Glutamate [cytoplasm] + H+ [cytoplasm] <=> L-Glutamate [nucleus] + H+ [nucleus]. Glutamate nuclear transport via proton symport, no gene assigned.
- Hydrogen peroxide [cytoplasm] <=> Hydrogen peroxide [nucleus]. Hydrogen peroxide nuclear transport, no gene assigned.
- H2O [nucleus] <=> H2O [cytoplasm]. H2O transport  nuclear, no gene assigned.
- Bicarbonate [cytoplasm] <=> Bicarbonate [nucleus]. Bicarbonate nuclear transport via diffusion, no gene assigned.
- 1D myo Inositol 1 4 5 trisphosphate [cytoplasm] <=> 1D myo Inositol 1 4 5 trisphosphate [nucleus]. 1D myo Inositol 1 4 5 trisphosphate nuclear transport via diffusion, no gene assigned.
- Myo-Inositol hexakisphosphate [cytoplasm] <=> Myo-Inositol hexakisphosphate [nucleus]. Inositol hexakisphosphate nuclear transport  diffusion, no gene assigned.
- NAD+ [nucleus] <=> NAD+ [cytoplasm]. NAD transport  nuclear through pores, no gene assigned.
- Ammonium [cytoplasm] <=> Ammonium [nucleus]. Ammonia nuclear transport, no gene assigned.
- H+ [cytoplasm] + Phosphate [cytoplasm] <=> H+ [nucleus] + Phosphate [nucleus]. Phosphate nuclear transport via proton symport, no gene assigned.
- Phosphatidyl 1D myo inositol yeast specific [cytoplasm] <=> Phosphatidyl 1D myo inositol yeast specific [nucleus]. Phosphatidyl 1D myo insoitol nuclear transport  yeast specific, no gene assigned.
- Phosphatidyl 1D myo 4 inositol yeast specific [cytoplasm] <=> Phosphatidyl 1D myo 4 inositol yeast specific [nucleus]. Phosphatidyl 1D myo 4 inositol nuclear transport  yeast specific, no gene assigned.
- UMP [cytoplasm] <=> UMP [nucleus]. UMP nuclear transport, no gene assigned.
- L-Aspartate [cytoplasm] + H+ [cytoplasm] <=> L-Aspartate [nucleus] + H+ [nucleus]. Aspartate nuclear transport via proton symport, no gene assigned.
- L-Aspartate [nucleus] <=> L-Aspartate [cytoplasm]. L aspartate nuclear transport via diffusion, no gene assigned.